Phenylalanine, tyrosine and tryptophan biosynthesis in Saccharomyces cerevisiae S288C
Subsystem of The Consensus Genome-Scale Metabolic Model of Yeast (hongzhonglu/digital_cell_course), a genome-scale metabolic model of Saccharomyces cerevisiae S288C. It holds 16 reactions and 13 genes.

1. 2-deoxy-D-arabino-heptulosonate 7-phosphate synthetase, EC 2.5.1.54
   D-erythrose 4-phosphate + H2O + phosphoenolpyruvate -> 7-phospho-2-dehydro-3-deoxy-D-arabino-heptonic acid + phosphate  (mitochondrion)
   Genes: ARO3 or ARO4

2. 3-dehydroquinate synthase, EC 1.1.1.25, 2.5.1.19, 2.7.1.71, 4.2.1.10, 4.2.3.4
   7-phospho-2-dehydro-3-deoxy-D-arabino-heptonic acid -> 3-dehydroquinate + phosphate  (cytoplasm)
   Genes: ARO1
   Evidence: PMID 6355828

3. 3-dehydroquinate dehydratase, EC 1.1.1.25, 2.5.1.19, 2.7.1.71, 4.2.1.10, 4.2.3.4
   3-dehydroquinate -> 3-dehydroshikimate + H2O  (cytoplasm)
   Genes: ARO1

4. shikimate dehydrogenase, EC 1.1.1.25, 2.5.1.19, 2.7.1.71, 4.2.1.10, 4.2.3.4
   3-dehydroshikimate + H+ + NADPH -> NADP(+) + shikimate  (cytoplasm)
   Genes: ARO1
   Evidence: PMID 6355828

5. prephenate dehydrogenase (NADP), EC 1.3.1.13
   NADP(+) + prephenate -> 3-(4-hydroxyphenyl)pyruvate + CO2 + NADPH  (cytoplasm)
   Genes: TYR1
   Evidence: PMID 2697638

6. shikimate kinase, EC 1.1.1.25, 2.5.1.19, 2.7.1.71, 4.2.1.10, 4.2.3.4
   ATP + shikimate -> 3-phosphoshikimic acid + ADP + H+  (cytoplasm)
   Genes: ARO1
   Evidence: PMID 6355828

7. 3-phosphoshikimate 1-carboxyvinyltransferase, EC 1.1.1.25, 2.5.1.19, 2.7.1.71, 4.2.1.10, 4.2.3.4
   3-phosphoshikimic acid + phosphoenolpyruvate -> 5-O-(1-carboxyvinyl)-3-phosphoshikimic acid + phosphate  (cytoplasm)
   Genes: ARO1
   Evidence: PMID 6355828

8. chorismate synthase, EC 4.2.3.5
   5-O-(1-carboxyvinyl)-3-phosphoshikimic acid -> chorismate + phosphate  (cytoplasm)
   Genes: ARO2
   Evidence: PMID 8971708

9. anthranilate synthase, EC 4.1.3.27
   chorismate + L-glutamine -> anthranilate + H+ + L-glutamate + pyruvate  (cytoplasm)
   Genes: TRP2 and TRP3
   Evidence: PMID 8001582

10. anthranilate phosphoribosyltransferase, EC 2.4.2.18
   anthranilate + PRPP -> diphosphate + N-(5-phospho-beta-D-ribosyl)anthranilate  (cytoplasm)
   Genes: TRP4

11. phosphoribosylanthranilate isomerase, EC 5.3.1.24
   N-(5-phospho-beta-D-ribosyl)anthranilate -> 1-(2-carboxyphenylamino)-1-deoxy-D-ribulose 5-phosphate  (cytoplasm)
   Genes: TRP1
   Evidence: PMID 348687

12. indole-3-glycerol-phosphate synthase, EC 4.1.1.48, 4.1.3.27
   1-(2-carboxyphenylamino)-1-deoxy-D-ribulose 5-phosphate + H+ -> 1-C-(indol-3-yl)glycerol 3-phosphate + CO2 + H2O  (cytoplasm)
   Genes: TRP3
   Evidence: PMID 6323449

13. tryptophan synthase (indoleglycerol phosphate), EC 4.2.1.20
   1-C-(indol-3-yl)glycerol 3-phosphate + L-serine -> glyceraldehyde 3-phosphate + H2O + L-tryptophan  (cytoplasm)
   Genes: TRP5
   Evidence: PMID 6342605

14. phenylalanine transaminase, EC 2.6.1.39, 2.6.1.57
   2-oxoglutarate + L-phenylalanine <-> keto-phenylpyruvate + L-glutamate  (cytoplasm)
   Genes: ARO8
   Evidence: PMID 9491082, 9491083
   Note: MetaNetX ID curated (PR #220)

15. chorismate mutase, EC 5.4.99.5
   chorismate -> prephenate  (cytoplasm)
   Genes: ARO7
   Evidence: PMID 3027508

16. prephenate dehydratase, EC 4.2.1.51
   H+ + prephenate -> CO2 + H2O + keto-phenylpyruvate  (cytoplasm)
   Genes: PHA2
   Evidence: PMID 7502583
   Note: MetaNetX ID curated (PR #220)